Transport, Outer Membrane Porin in an organism or community that the file does not name (part 1 of 2)
Subsystem of E_coli_IAI1 (behzadk/ParaGEM), a genome-scale metabolic model of an organism or community that the file does not name. It holds 274 reactions and 20 genes.
The model file names no subsystems; reactions are grouped by the subsystem or pathway that their identifiers have in BiGG, VMH, KEGG or MetaCyc, so a group may be only a fragment of its pathway.

reaction | equation | compartment | EC | gene rule | PMID
(R)-Propane-1,2-diol transport via diffusion (extracellular to periplasm) | (R)-Propane-1,2-diol [extracellular space] <=> (R)-Propane-1,2-diol [periplasm] | several | - | CAQ97154_1 or CAQ97640_1 or CAQ97834_1 or CAQ98235_1 or CAQ98332_1 or CAQ98896_1 or CAQ99143_1 | -
(S)-Propane-1,2-diol transport via diffusion (extracellular to periplasm) | (S)-Propane-1,2-diol [extracellular space] <=> (S)-Propane-1,2-diol [periplasm] | several | - | CAQ97154_1 or CAQ97640_1 or CAQ97834_1 or CAQ98235_1 or CAQ98332_1 or CAQ98896_1 or CAQ99143_1 | -
23cAMP transport via diffusion (extracellular to periplasm) | 2',3'-Cyclic AMP [extracellular space] <=> 2',3'-Cyclic AMP [periplasm] | several | - | CAQ97154_1 or CAQ97640_1 or CAQ97834_1 or CAQ98235_1 or CAQ98332_1 or CAQ98896_1 or CAQ99143_1 | -
23cCMP transport via diffusion (extracellular to periplasm) | 2',3'-Cyclic CMP [extracellular space] <=> 2',3'-Cyclic CMP [periplasm] | several | - | CAQ97154_1 or CAQ97640_1 or CAQ97834_1 or CAQ98235_1 or CAQ98332_1 or CAQ98896_1 or CAQ99143_1 | -
23cGMP transport via diffusion (extracellular to periplasm) | 2',3'-Cyclic GMP [extracellular space] <=> 2',3'-Cyclic GMP [periplasm] | several | - | CAQ97154_1 or CAQ97640_1 or CAQ97834_1 or CAQ98235_1 or CAQ98332_1 or CAQ98896_1 or CAQ99143_1 | -
23cUMP transport via diffusion (extracellular to periplasm) | 2',3'-Cyclic UMP [extracellular space] <=> 2',3'-Cyclic UMP [periplasm] | several | - | CAQ97154_1 or CAQ97640_1 or CAQ97834_1 or CAQ98235_1 or CAQ98332_1 or CAQ98896_1 or CAQ99143_1 | -
2,3-diaminopropionate transport via diffusion | 2,3-diaminopropionate [extracellular space] <=> 2,3-diaminopropionate [periplasm] | several | - | CAQ97154_1 or CAQ97640_1 or CAQ97834_1 or CAQ98235_1 or CAQ98332_1 or CAQ98896_1 or CAQ99143_1 | -
Meso-2,6-Diaminoheptanedioate transport via diffusion (extracellular to periplasm) | Meso-2,6-Diaminoheptanedioate [extracellular space] <=> Meso-2,6-Diaminoheptanedioate [periplasm] | several | - | CAQ97154_1 or CAQ97640_1 or CAQ97834_1 or CAQ98235_1 or CAQ98332_1 or CAQ98896_1 or CAQ99143_1 | -
D Glycerate 2 phosphate transport via diffusion extracellular to periplasm | D-Glycerate 2-phosphate [extracellular space] <=> D-Glycerate 2-phosphate [periplasm] | several | - | CAQ97154_1 or CAQ97266_1 or CAQ97640_1 or CAQ98043_1 or CAQ98235_1 or CAQ98332_1 or CAQ98896_1 or CAQ99143_1 | -
Dihydroxyphenylacetaldehyde transport via diffusion (extracellular to periplasm) | 3,4-Dihydroxyphenylacetaldehyde [extracellular space] <=> 3,4-Dihydroxyphenylacetaldehyde [periplasm] | several | - | CAQ97154_1 or CAQ97640_1 or CAQ97834_1 or CAQ98235_1 or CAQ98332_1 or CAQ98896_1 or CAQ99143_1 | -
3AMP transport via diffusion (extracellular to periplasm) | 3'-AMP [extracellular space] <=> 3'-AMP [periplasm] | several | - | CAQ97154_1 or CAQ97640_1 or CAQ97834_1 or CAQ98235_1 or CAQ98332_1 or CAQ98896_1 or CAQ99143_1 | -
3CMP transport via diffusion (extracellular to periplasm) | 3'-cmp [extracellular space] <=> 3'-cmp [periplasm] | several | - | CAQ97154_1 or CAQ97640_1 or CAQ97834_1 or CAQ98235_1 or CAQ98332_1 or CAQ98896_1 or CAQ99143_1 | -
3GMP transport via diffusion (extracellular to periplasm) | 3'-GMP [extracellular space] <=> 3'-GMP [periplasm] | several | - | CAQ97154_1 or CAQ97640_1 or CAQ97834_1 or CAQ98235_1 or CAQ98332_1 or CAQ98896_1 or CAQ99143_1 | -
3 hydroxyphenylacetic acid transport via diffusion extracellular to periplasm | 3 Hydroxyphenylacetic acid [extracellular space] <=> 3 Hydroxyphenylacetic acid [periplasm] | several | - | CAQ97154_1 or CAQ97266_1 or CAQ97640_1 or CAQ97834_1 or CAQ98043_1 or CAQ98235_1 or CAQ98332_1 or CAQ98532_1 or CAQ98896_1 or CAQ99143_1 | -
3-hydroxypropionate transport via diffusion (extracellular to periplasm) | 3-Hydroxypropanoate [extracellular space] <=> 3-Hydroxypropanoate [periplasm] | several | - | CAQ97154_1 or CAQ97640_1 or CAQ97834_1 or CAQ98235_1 or CAQ98332_1 or CAQ98896_1 or CAQ99143_1 | -
LalaDgluMdap (tripeptide) transport via diffusion (extracellular to periplasm) | L-alanine-D-glutamate-meso-2,6-diaminoheptanedioate [extracellular space] <=> L-alanine-D-glutamate-meso-2,6-diaminoheptanedioate [periplasm] | several | - | CAQ97154_1 or CAQ97640_1 or CAQ97834_1 or CAQ98235_1 or CAQ98332_1 or CAQ98896_1 or CAQ99143_1 | -
3 Phospho D glycerate transport via diffusion extracellular to periplasm | 3-Phospho-D-glycerate [extracellular space] <=> 3-Phospho-D-glycerate [periplasm] | several | - | CAQ97154_1 or CAQ97266_1 or CAQ97640_1 or CAQ98043_1 or CAQ98235_1 or CAQ98332_1 or CAQ98896_1 or CAQ99143_1 | -
3UMP transport via diffusion (extracellular to periplasm) | 3'-UMP [extracellular space] <=> 3'-UMP [periplasm] | several | - | CAQ97154_1 or CAQ97640_1 or CAQ97834_1 or CAQ98235_1 or CAQ98332_1 or CAQ98896_1 or CAQ99143_1 | -
4-hydroxyphenylacetaldehyde transport via diffusion (extracellular to periplasm) | 4-Hydroxyphenylacetaldehyde [extracellular space] <=> 4-Hydroxyphenylacetaldehyde [periplasm] | several | - | CAQ97154_1 or CAQ97640_1 or CAQ97834_1 or CAQ98235_1 or CAQ98332_1 or CAQ98896_1 or CAQ99143_1 | -
LalaDgluMdapDala (pentapeptide) transport via diffusion (extracellular to periplasm) | L-alanine-D-glutamate-meso-2,6-diaminoheptanedioate-D-alanine [extracellular space] <=> L-alanine-D-glutamate-meso-2,6-diaminoheptanedioate-D-alanine [periplasm] | several | - | CAQ97154_1 or CAQ97640_1 or CAQ97834_1 or CAQ98235_1 or CAQ98332_1 or CAQ98896_1 or CAQ99143_1 | -
5-Dehydro-D-gluconate transport via diffusion (extracellular to periplasm) | 5-Dehydro-D-gluconate [extracellular space] <=> 5-Dehydro-D-gluconate [periplasm] | several | - | CAQ97154_1 or CAQ97640_1 or CAQ97834_1 or CAQ98235_1 or CAQ98332_1 or CAQ98896_1 or CAQ99143_1 | -
5-Methylthio-D-ribose transport via proton diffusion (extracellular to periplasm) | 5-Methylthio-D-ribose [extracellular space] <=> 5-Methylthio-D-ribose [periplasm] | several | - | CAQ97154_1 or CAQ97640_1 or CAQ97834_1 or CAQ98235_1 or CAQ98332_1 or CAQ98896_1 or CAQ99143_1 | -
4-aminobutyrate transport via diffusion (extracellular to periplasm) | 4-Aminobutanoate [extracellular space] <=> 4-Aminobutanoate [periplasm] | several | - | CAQ97154_1 or CAQ97640_1 or CAQ97834_1 or CAQ98235_1 or CAQ98332_1 or CAQ98896_1 or CAQ99143_1 | -
Acetoacetate transport via diffusion (extracellular to periplasm) | Acetoacetate [extracellular space] <=> Acetoacetate [periplasm] | several | - | CAQ97154_1 or CAQ97640_1 or CAQ97834_1 or CAQ98235_1 or CAQ98332_1 or CAQ98896_1 or CAQ99143_1 | -
Acetaldehyde transport via diffusion (extracellular to periplasm) | Acetaldehyde [extracellular space] <=> Acetaldehyde [periplasm] | several | - | CAQ97154_1 or CAQ97640_1 or CAQ97834_1 or CAQ98235_1 or CAQ98332_1 or CAQ98896_1 or CAQ99143_1 | -
N-acetyl-D-galactosamine 1-phosphate transport via diffusion (extracellular to periplasm) | N-Acetyl-D-galactosamine 1-phosphate [extracellular space] <=> N-Acetyl-D-galactosamine 1-phosphate [periplasm] | several | - | CAQ97154_1 or CAQ97640_1 or CAQ97834_1 or CAQ98235_1 or CAQ98332_1 or CAQ98896_1 or CAQ99143_1 | -
N-acetyl-D-galactosamine transport via diffusion (extracellular to periplasm) | N-Acetyl-D-galactosamine [extracellular space] <=> N-Acetyl-D-galactosamine [periplasm] | several | - | CAQ97154_1 or CAQ97640_1 or CAQ97834_1 or CAQ98235_1 or CAQ98332_1 or CAQ98896_1 or CAQ99143_1 | -
N-acetyl-D-glucosamine 1-phosphate transport via diffusion (extracellular to periplasm) | N-Acetyl-D-glucosamine 1-phosphate [extracellular space] <=> N-Acetyl-D-glucosamine 1-phosphate [periplasm] | several | - | CAQ97154_1 or CAQ97640_1 or CAQ97834_1 or CAQ98235_1 or CAQ98332_1 or CAQ98896_1 or CAQ99143_1 | -
N-Acetyl-D-glucosamine transport via diffusion (extracellular to periplasm) | N-Acetyl-D-glucosamine [extracellular space] <=> N-Acetyl-D-glucosamine [periplasm] | several | - | CAQ97154_1 or CAQ97640_1 or CAQ97834_1 or CAQ98235_1 or CAQ98332_1 or CAQ98896_1 or CAQ99143_1 | -
N-acetyl-D-mannosamine transport via diffusion (extracellular to periplasm) | N-Acetyl-D-mannosamine [extracellular space] <=> N-Acetyl-D-mannosamine [periplasm] | several | - | CAQ97154_1 or CAQ97640_1 or CAQ97834_1 or CAQ98235_1 or CAQ98332_1 or CAQ98896_1 or CAQ99143_1 | -
N-acetylmuramate transport via diffusion (extracellular to periplasm) | N-Acetylmuramate [extracellular space] => N-Acetylmuramate [periplasm] | several | - | CAQ97154_1 or CAQ97640_1 or CAQ97834_1 or CAQ98235_1 or CAQ98332_1 or CAQ98896_1 or CAQ99143_1 | -
Cisaconitat transport via diffusion extracellular to periplasm | Cis-Aconitate [extracellular space] <=> Cis-Aconitate [periplasm] | several | - | CAQ97154_1 or CAQ97266_1 or CAQ97640_1 or CAQ98043_1 or CAQ98235_1 or CAQ98332_1 or CAQ98896_1 or CAQ99143_1 | -
O-Acetyl-L-serine transport via diffusion (extracellular to periplasm) | O-Acetyl-L-serine [extracellular space] <=> O-Acetyl-L-serine [periplasm] | several | - | CAQ97154_1 or CAQ97640_1 or CAQ97834_1 or CAQ98235_1 or CAQ98332_1 or CAQ98896_1 or CAQ99143_1 | -
Acetate transport via diffusion (extracellular to periplasm) | Acetate [extracellular space] <=> Acetate [periplasm] | several | - | CAQ97154_1 or CAQ97640_1 or CAQ97834_1 or CAQ98235_1 or CAQ98332_1 or CAQ98896_1 or CAQ99143_1 or CAQ99553_1 or CAR00514_1 | -
Adenine transport via diffusion (extracellular to periplasm) | Adenine [extracellular space] <=> Adenine [periplasm] | several | - | CAQ97154_1 or CAQ97640_1 or CAQ97834_1 or CAQ98235_1 or CAQ98332_1 or CAQ98896_1 or CAQ99143_1 | -
Agmatine transport via diffusion (extracellular to periplasm) | Agmatine [extracellular space] <=> Agmatine [periplasm] | several | - | CAQ97154_1 or CAQ97640_1 or CAQ97834_1 or CAQ98235_1 or CAQ98332_1 or CAQ98896_1 or CAQ99143_1 | -
Alpha-ketoglutarate transport via diffusion (extracellular to periplasm) | 2-Oxoglutarate [extracellular space] <=> 2-Oxoglutarate [periplasm] | several | - | CAQ97154_1 or CAQ97640_1 or CAQ97834_1 or CAQ98235_1 or CAQ98332_1 or CAQ98896_1 or CAQ99143_1 | -
D-alanyl-D-alanine (DalaDala) transport via diffusion (extracellular to periplasm) | D-Alanyl-D-alanine [extracellular space] <=> D-Alanyl-D-alanine [periplasm] | several | - | CAQ97154_1 or CAQ97640_1 or CAQ97834_1 or CAQ98235_1 or CAQ98332_1 or CAQ98896_1 or CAQ99143_1 | -
L-alanine transport via diffusion (extracellular to periplasm) | L-Alanine [extracellular space] <=> L-Alanine [periplasm] | several | - | CAQ97154_1 or CAQ97640_1 or CAQ97834_1 or CAQ98235_1 or CAQ98332_1 or CAQ98896_1 or CAQ99143_1 | -
Allantoin transport via diffusion (extracellular to periplasm) | Allantoin [extracellular space] <=> Allantoin [periplasm] | several | - | CAQ97154_1 or CAQ97640_1 or CAQ97834_1 or CAQ98235_1 or CAQ98332_1 or CAQ98896_1 or CAQ99143_1 | -
AMP transport via diffusion (extracellular to periplasm) | AMP [extracellular space] <=> AMP [periplasm] | several | - | CAQ97154_1 or CAQ97640_1 or CAQ97834_1 or CAQ98235_1 or CAQ98332_1 or CAQ98896_1 or CAQ99143_1 | -
GlcNAc-anhMurNAc transport via diffusion (extracellular to periplasm) | N-Acetyl-D-glucosamine(anhydrous)N-Acetylmuramic acid [extracellular space] <=> N-Acetyl-D-glucosamine(anhydrous)N-Acetylmuramic acid [periplasm] | several | - | CAQ97154_1 or CAQ97640_1 or CAQ97834_1 or CAQ98235_1 or CAQ98332_1 or CAQ98896_1 or CAQ99143_1 | -
L-arabinose transport via diffusion (extracellular to periplasm) | L-Arabinose [extracellular space] <=> L-Arabinose [periplasm] | several | - | CAQ97154_1 or CAQ97640_1 or CAQ97834_1 or CAQ98235_1 or CAQ98332_1 or CAQ98896_1 or CAQ99143_1 | -
Arbutin transport via diffusion (extracellular to periplasm) | Arbutin [extracellular space] => Arbutin [periplasm] | several | - | CAQ97154_1 or CAQ97640_1 or CAQ97834_1 or CAQ98235_1 or CAQ98332_1 or CAQ98896_1 or CAQ99143_1 | -
L-arginine transport via diffusion (extracellular to periplasm) | L-Arginine [extracellular space] <=> L-Arginine [periplasm] | several | - | CAQ97154_1 or CAQ97640_1 or CAQ97834_1 or CAQ98235_1 or CAQ98332_1 or CAQ98896_1 or CAQ99143_1 | -
L-ascorbate transport via diffusion (extracellular to periplasm) | L-Ascorbate [extracellular space] <=> L-Ascorbate [periplasm] | several | - | CAQ97154_1 or CAQ97640_1 or CAQ97834_1 or CAQ98235_1 or CAQ98332_1 or CAQ98896_1 or CAQ99143_1 | -
L-asparagine transport via diffusion (extracellular to periplasm) | L-Asparagine [extracellular space] <=> L-Asparagine [periplasm] | several | - | CAQ97154_1 or CAQ97640_1 or CAQ97834_1 or CAQ98235_1 or CAQ98332_1 or CAQ98896_1 or CAQ99143_1 | -
Arsenite transport via diffusion (extracellular to periplasm) | Arsenite [extracellular space] <=> Arsenite [periplasm] | several | - | CAQ97154_1 or CAQ97640_1 or CAQ97834_1 or CAQ98235_1 or CAQ98332_1 or CAQ98896_1 or CAQ99143_1 | -
L-aspartate transport via diffusion (extracellular to periplasm) | L-Aspartate [extracellular space] <=> L-Aspartate [periplasm] | several | - | CAQ97154_1 or CAQ97640_1 or CAQ97834_1 or CAQ98235_1 or CAQ98332_1 or CAQ98896_1 or CAQ99143_1 | -
Beta-alanine transport via diffusion (extracellular to periplasm) | Beta-Alanine [extracellular space] <=> Beta-Alanine [periplasm] | several | - | CAQ97154_1 or CAQ97640_1 or CAQ97834_1 or CAQ98235_1 or CAQ98332_1 or CAQ98896_1 or CAQ99143_1 | -
Butanesulfonate transport via diffusion (extracellular to periplasm) | Butanesulfonate [extracellular space] <=> Butanesulfonate [periplasm] | several | - | CAQ97154_1 or CAQ97640_1 or CAQ97834_1 or CAQ98235_1 or CAQ98332_1 or CAQ98896_1 or CAQ99143_1 or CAQ99553_1 or CAR00514_1 | -
Butyrate transport via diffusion (extracellular to periplasm) | Butyrate (n-C4:0) [extracellular space] <=> Butyrate (n-C4:0) [periplasm] | several | - | CAQ97154_1 or CAQ97640_1 or CAQ97834_1 or CAQ98235_1 or CAQ98332_1 or CAQ98896_1 or CAQ99143_1 or CAQ99553_1 or CAR00514_1 | -
Calcium (Ca+2) transport via diffusion (extracellular to periplasm) | Calcium [extracellular space] <=> Calcium [periplasm] | several | 3.6.3.8 | CAQ97154_1 or CAQ97640_1 or CAQ97834_1 or CAQ98235_1 or CAQ98332_1 or CAQ98896_1 or CAQ99143_1 or CAQ99553_1 or CAR00514_1 | -
Cadmium (Cd+2) transport via diffusion (extracellular to periplasm) | Cadmium [extracellular space] <=> Cadmium [periplasm] | several | - | CAQ97154_1 or CAQ97640_1 or CAQ97834_1 or CAQ98235_1 or CAQ98332_1 or CAQ98896_1 or CAQ99143_1 or CAQ99553_1 or CAR00514_1 | -
L-Cysteinylglycine transport via diffusion (extracellular to periplasm) | Cys-Gly [extracellular space] <=> Cys-Gly [periplasm] | several | - | CAQ97154_1 or CAQ97640_1 or CAQ97834_1 or CAQ98235_1 or CAQ98332_1 or CAQ98896_1 or CAQ99143_1 | -
Choline transport via diffusion (extracellular to periplasm) | Choline [extracellular space] <=> Choline [periplasm] | several | - | CAQ97154_1 or CAQ97640_1 or CAQ97834_1 or CAQ98235_1 or CAQ98332_1 or CAQ98896_1 or CAQ99143_1 | -
Chitobiose transport via diffusion (extracellular to periplasm) | N,N'-diacetylchitobiose [extracellular space] <=> N,N'-diacetylchitobiose [periplasm] | several | - | CAQ97154_1 or CAQ97640_1 or CAQ97834_1 or CAQ98235_1 or CAQ98332_1 or CAQ98896_1 or CAQ99143_1 | -
Citrate transport via diffusion (extracellular to periplasm) | Citrate [extracellular space] <=> Citrate [periplasm] | several | - | CAQ97154_1 or CAQ97640_1 or CAQ97834_1 or CAQ98235_1 or CAQ98332_1 or CAQ98896_1 or CAQ99143_1 | -
Cellobiose transport transport via diffusion extracellular to periplasm | Cellobiose [extracellular space] <=> Cellobiose [periplasm] | several | - | CAQ97154_1 or CAQ97266_1 or CAQ97640_1 or CAQ97834_1 or CAQ98043_1 or CAQ98235_1 or CAQ98332_1 or CAQ98532_1 or CAQ98896_1 or CAQ99143_1 | -
Cellobiose transport via permease | Cellobiose [periplasm] => Cellobiose [cytosol] | several | - | CAQ98404_1 | -
Chloride (Cl-1) transport via diffusion (extracellular to periplasm) | Chloride [extracellular space] <=> Chloride [periplasm] | several | - | CAQ97154_1 or CAQ97640_1 or CAQ97834_1 or CAQ98235_1 or CAQ98332_1 or CAQ98896_1 or CAQ99143_1 or CAQ99553_1 or CAR00514_1 | -
CMP transport via diffusion (extracellular to periplasm) | CMP [extracellular space] <=> CMP [periplasm] | several | - | CAQ97154_1 or CAQ97640_1 or CAQ97834_1 or CAQ98235_1 or CAQ98332_1 or CAQ98896_1 or CAQ99143_1 | -
Chloramphenicol transport via diffusion (extracellular to periplasm) | Chloramphenicol [extracellular space] <=> Chloramphenicol [periplasm] | several | - | CAQ97154_1 or CAQ97640_1 or CAQ97834_1 or CAQ98235_1 or CAQ98332_1 or CAQ98896_1 or CAQ99143_1 | -
CO2 transport via diffusion (extracellular to periplasm) | CO2 [extracellular space] <=> CO2 [periplasm] | several | - | CAQ97154_1 or CAQ97640_1 or CAQ97834_1 or CAQ98235_1 or CAQ98332_1 or CAQ98896_1 or CAQ99143_1 or CAQ99553_1 or CAR00514_1 | -
Cobalt (Co+2) transport via diffusion (extracellular to periplasm) | Co2+ [extracellular space] <=> Co2+ [periplasm] | several | - | CAQ97154_1 or CAQ97640_1 or CAQ97834_1 or CAQ98235_1 or CAQ98332_1 or CAQ98896_1 or CAQ99143_1 or CAQ99553_1 or CAR00514_1 | -
L-carnitine transport via diffusion (extracellular to periplasm) | L-Carnitine [extracellular space] <=> L-Carnitine [periplasm] | several | - | CAQ97154_1 or CAQ97640_1 or CAQ97834_1 or CAQ98235_1 or CAQ98332_1 or CAQ98896_1 or CAQ99143_1 | -
Cytosine transport via diffusion (extracellular to periplasm) | Cytosine [extracellular space] <=> Cytosine [periplasm] | several | - | CAQ97154_1 or CAQ97640_1 or CAQ97834_1 or CAQ98235_1 or CAQ98332_1 or CAQ98896_1 or CAQ99143_1 | -
Copper (Cu+2) transport via diffusion (extracellular to periplasm) | Cu2+ [extracellular space] <=> Cu2+ [periplasm] | several | - | CAQ97154_1 or CAQ97640_1 or CAQ97834_1 or CAQ98235_1 or CAQ98332_1 or CAQ98896_1 or CAQ99143_1 or CAQ99553_1 or CAR00514_1 | -
Copper (Cu+1) transport via diffusion (extracellular to periplasm) | Cu+ [extracellular space] <=> Cu+ [periplasm] | several | - | CAQ97154_1 or CAQ97640_1 or CAQ97834_1 or CAQ98235_1 or CAQ98332_1 or CAQ98896_1 or CAQ99143_1 or CAQ99553_1 or CAR00514_1 | -
Cyanide transport via diffusion (extracellular to periplasm) | Hydrogen cyanide [extracellular space] <=> Hydrogen cyanide [periplasm] | several | - | CAQ97154_1 or CAQ97640_1 or CAQ97834_1 or CAQ98235_1 or CAQ98332_1 or CAQ98896_1 or CAQ99143_1 | -
Cyanate transport via diffusion (extracellular to periplasm) | Cyanate [extracellular space] <=> Cyanate [periplasm] | several | - | CAQ97154_1 or CAQ97640_1 or CAQ97834_1 or CAQ98235_1 or CAQ98332_1 or CAQ98896_1 or CAQ99143_1 | -
D-cysteine transport via diffusion (extracellular to periplasm) | D-Cysteine [extracellular space] <=> D-Cysteine [periplasm] | several | - | CAQ97154_1 or CAQ97640_1 or CAQ97834_1 or CAQ98235_1 or CAQ98332_1 or CAQ98896_1 or CAQ99143_1 | -
L-cysteine transport via diffusion (extracellular to periplasm) | L-Cysteine [extracellular space] <=> L-Cysteine [periplasm] | several | - | CAQ97154_1 or CAQ97640_1 or CAQ97834_1 or CAQ98235_1 or CAQ98332_1 or CAQ98896_1 or CAQ99143_1 | -
Cytidine transport via diffusion (extracellular to periplasm) | Cytidine [extracellular space] <=> Cytidine [periplasm] | several | - | CAQ97154_1 or CAQ97640_1 or CAQ97834_1 or CAQ98235_1 or CAQ98332_1 or CAQ98896_1 or CAQ99143_1 | -
D-Alanine transport via diffusion (extracellular to periplasm) | D-Alanine [extracellular space] <=> D-Alanine [periplasm] | several | - | CAQ97154_1 or CAQ97640_1 or CAQ97834_1 or CAQ98235_1 or CAQ98332_1 or CAQ98896_1 or CAQ99143_1 | -
DAMP transport via diffusion (extracellular to periplasm) | DAMP [extracellular space] <=> DAMP [periplasm] | several | - | CAQ97154_1 or CAQ97640_1 or CAQ97834_1 or CAQ98235_1 or CAQ98332_1 or CAQ98896_1 or CAQ99143_1 | -
1,5-Diaminopentane transport via diffusion (extracellular to periplasm) | 1,5-Diaminopentane [extracellular space] <=> 1,5-Diaminopentane [periplasm] | several | - | CAQ97154_1 or CAQ97640_1 or CAQ97834_1 or CAQ98235_1 or CAQ98332_1 or CAQ98896_1 or CAQ99143_1 | -
D-arabinose transport via diffusion (extracellular to periplasm) | D Arabinose [extracellular space] <=> D Arabinose [periplasm] | several | - | CAQ97154_1 or CAQ97266_1 or CAQ97640_1 or CAQ97834_1 or CAQ98043_1 or CAQ98235_1 or CAQ98332_1 or CAQ98532_1 or CAQ98896_1 or CAQ99143_1 | -
Decanoate transport via diffusion (extracellular to periplasm) | Decanoate (n-C10:0) [extracellular space] <=> Decanoate (n-C10:0) [periplasm] | several | - | CAQ97154_1 or CAQ97640_1 or CAQ97834_1 or CAQ98235_1 or CAQ98332_1 or CAQ98896_1 or CAQ99143_1 | -
DCMP transport via diffusion (extracellular to periplasm) | DCMP [extracellular space] <=> DCMP [periplasm] | several | - | CAQ97154_1 or CAQ97640_1 or CAQ97834_1 or CAQ98235_1 or CAQ98332_1 or CAQ98896_1 or CAQ99143_1 | -
2-dehydro-3-deoxy-D-gluconate transport via diffusion (extracellular to periplasm) | 2-Dehydro-3-deoxy-D-gluconate [extracellular space] <=> 2-Dehydro-3-deoxy-D-gluconate [periplasm] | several | - | CAQ97154_1 or CAQ97640_1 or CAQ97834_1 or CAQ98235_1 or CAQ98332_1 or CAQ98896_1 or CAQ99143_1 | -
DGMP transport via diffusion (extracellular to periplasm) | DGMP [extracellular space] <=> DGMP [periplasm] | several | - | CAQ97154_1 or CAQ97640_1 or CAQ97834_1 or CAQ98235_1 or CAQ98332_1 or CAQ98896_1 or CAQ99143_1 | -
Deoxyguanosine transport via diffusion (extracellular to periplasm) | Deoxyguanosine [extracellular space] <=> Deoxyguanosine [periplasm] | several | - | CAQ97154_1 or CAQ97640_1 or CAQ97834_1 or CAQ98235_1 or CAQ98332_1 or CAQ98896_1 or CAQ99143_1 | -
Dihydroxyacetone transport via diffusion (extracellular to periplasm) | Dihydroxyacetone [extracellular space] <=> Dihydroxyacetone [periplasm] | several | - | CAQ97154_1 or CAQ97640_1 or CAQ97834_1 or CAQ98235_1 or CAQ98332_1 or CAQ98896_1 or CAQ99143_1 | -
DIMP transport via diffusion (extracellular to periplasm) | DIMP [extracellular space] <=> DIMP [periplasm] | several | - | CAQ97154_1 or CAQ97640_1 or CAQ97834_1 or CAQ98235_1 or CAQ98332_1 or CAQ98896_1 or CAQ99143_1 | -
Deoxyinosine transport via diffusion (extracellular to periplasm) | Deoxyinosine [extracellular space] <=> Deoxyinosine [periplasm] | several | - | CAQ97154_1 or CAQ97640_1 or CAQ97834_1 or CAQ98235_1 or CAQ98332_1 or CAQ98896_1 or CAQ99143_1 | -
D-lactate transport via diffusion (extracellular to periplasm) | D-Lactate [extracellular space] <=> D-Lactate [periplasm] | several | - | CAQ97154_1 or CAQ97640_1 or CAQ97834_1 or CAQ98235_1 or CAQ98332_1 or CAQ98896_1 or CAQ99143_1 | -
Dimethyl sulfoxide transport via diffusion (extracellular to periplasm) | Dimethyl sulfoxide [extracellular space] <=> Dimethyl sulfoxide [periplasm] | several | - | CAQ97154_1 or CAQ97640_1 or CAQ97834_1 or CAQ98235_1 or CAQ98332_1 or CAQ98896_1 or CAQ99143_1 | -
Dimethyl sulfide transport via diffusion (extracellular to periplasm) | Dimethyl sulfide [extracellular space] <=> Dimethyl sulfide [periplasm] | several | - | CAQ97154_1 or CAQ97640_1 or CAQ97834_1 or CAQ98235_1 or CAQ98332_1 or CAQ98896_1 or CAQ99143_1 | -
Dopamine transport via diffusion (extracellular to periplasm) | Dopamine [extracellular space] <=> Dopamine [periplasm] | several | - | CAQ97154_1 or CAQ97640_1 or CAQ97834_1 or CAQ98235_1 or CAQ98332_1 or CAQ98896_1 or CAQ99143_1 | -
Doxorubicin transport via diffusion (extracellular to periplasm) | Doxorubicin [extracellular space] <=> Doxorubicin [periplasm] | several | - | CAQ97154_1 or CAQ97640_1 or CAQ97834_1 or CAQ98235_1 or CAQ98332_1 or CAQ98896_1 or CAQ99143_1 | -
Deoxyribose transport via diffusion extracellular to periplasm | Deoxyribose [extracellular space] <=> Deoxyribose [periplasm] | several | - | CAQ97154_1 or CAQ97266_1 or CAQ97640_1 or CAQ98043_1 or CAQ98235_1 or CAQ98332_1 or CAQ98896_1 or CAQ99143_1 | -
D-serine transport via diffusion (extracellular to periplasm) | D-Serine [extracellular space] <=> D-Serine [periplasm] | several | - | CAQ97154_1 or CAQ97640_1 or CAQ97834_1 or CAQ98235_1 or CAQ98332_1 or CAQ98896_1 or CAQ99143_1 | -
DTMP transport via diffusion (extracellular to periplasm) | DTMP [extracellular space] <=> DTMP [periplasm] | several | - | CAQ97154_1 or CAQ97640_1 or CAQ97834_1 or CAQ98235_1 or CAQ98332_1 or CAQ98896_1 or CAQ99143_1 | -
DUMP transport via diffusion (extracellular to periplasm) | DUMP [extracellular space] <=> DUMP [periplasm] | several | - | CAQ97154_1 or CAQ97640_1 or CAQ97834_1 or CAQ98235_1 or CAQ98332_1 or CAQ98896_1 or CAQ99143_1 | -
Ethanolamine transport via diffusion (extracellular) | Ethanolamine [extracellular space] <=> Ethanolamine [periplasm] | several | - | CAQ97154_1 or CAQ97640_1 or CAQ97834_1 or CAQ98235_1 or CAQ98332_1 or CAQ98896_1 or CAQ99143_1 | -
Ethanesulfonate transport via diffusion (extracellular to periplasm) | Ethanesulfonate [extracellular space] <=> Ethanesulfonate [periplasm] | several | - | CAQ97154_1 or CAQ97640_1 or CAQ97834_1 or CAQ98235_1 or CAQ98332_1 or CAQ98896_1 or CAQ99143_1 or CAQ99553_1 or CAR00514_1 | -
Ethanol transport via diffusion (extracellular to periplasm) | Ethanol [extracellular space] <=> Ethanol [periplasm] | several | - | CAQ97154_1 or CAQ97640_1 or CAQ97834_1 or CAQ98235_1 or CAQ98332_1 or CAQ98896_1 or CAQ99143_1 or CAQ99553_1 or CAR00514_1 | -
Fructose 6-phosphate transport via diffusion (extracellular to periplasm) | D-Fructose 6-phosphate [extracellular space] <=> D-Fructose 6-phosphate [periplasm] | several | - | CAQ97154_1 or CAQ97640_1 or CAQ97834_1 or CAQ98235_1 or CAQ98332_1 or CAQ98896_1 or CAQ99143_1 | -
Formaldehyde transport via diffusion (extracellular to periplasm) | Formaldehyde [extracellular space] <=> Formaldehyde [periplasm] | several | - | CAQ97154_1 or CAQ97640_1 or CAQ97834_1 or CAQ98235_1 or CAQ98332_1 or CAQ98896_1 or CAQ99143_1 | -
Iron (II) transport via diffusion (extracellular to periplasm) | Fe2+ [extracellular space] <=> Fe2+ [periplasm] | several | - | CAQ97154_1 or CAQ97640_1 or CAQ97834_1 or CAQ98235_1 or CAQ98332_1 or CAQ98896_1 or CAQ99143_1 or CAQ99553_1 or CAR00514_1 | -
Iron (III) transport via diffusion (extracellular to periplasm) | Fe3+ [extracellular space] <=> Fe3+ [periplasm] | several | - | CAQ97154_1 or CAQ97640_1 or CAQ97834_1 or CAQ98235_1 or CAQ98332_1 or CAQ98896_1 or CAQ99143_1 or CAQ99553_1 or CAR00514_1 | -
Formamide transport via diffusion extracellular to periplasm | Formamide [extracellular space] <=> Formamide [periplasm] | several | - | CAQ97154_1 or CAQ97266_1 or CAQ97640_1 or CAQ98043_1 or CAQ98235_1 or CAQ98332_1 or CAQ98896_1 or CAQ99143_1 | -
Formate transport via diffusion (extracellular to periplasm) | Formate [extracellular space] <=> Formate [periplasm] | several | - | CAQ97154_1 or CAQ97640_1 or CAQ97834_1 or CAQ98235_1 or CAQ98332_1 or CAQ98896_1 or CAQ99143_1 or CAQ99553_1 or CAR00514_1 | -
Fructoselysine transporter via diffusion (extracellular) | Fructoselysine [extracellular space] <=> Fructoselysine [periplasm] | several | - | CAQ97154_1 or CAQ97640_1 or CAQ97834_1 or CAQ98235_1 or CAQ98332_1 or CAQ98896_1 or CAQ99143_1 | -
D-fructose transport via diffusion (extracellular to periplasm) | D-Fructose [extracellular space] <=> D-Fructose [periplasm] | several | - | CAQ97154_1 or CAQ97640_1 or CAQ97834_1 or CAQ98235_1 or CAQ98332_1 or CAQ98896_1 or CAQ99143_1 | -
D-fructuronate transport via diffusion (extracellular) | D-Fructuronate [extracellular space] <=> D-Fructuronate [periplasm] | several | - | CAQ97154_1 or CAQ97640_1 or CAQ97834_1 or CAQ98235_1 or CAQ98332_1 or CAQ98896_1 or CAQ99143_1 | -
L-fucose transport via diffusion (extracellular to periplasm) | L-Fucose [extracellular space] <=> L-Fucose [periplasm] | several | - | CAQ97154_1 or CAQ97640_1 or CAQ97834_1 or CAQ98235_1 or CAQ98332_1 or CAQ98896_1 or CAQ99143_1 | -
Fumarate transport via diffusion (extracellular to periplasm) | Fumarate [extracellular space] <=> Fumarate [periplasm] | several | - | CAQ97154_1 or CAQ97640_1 or CAQ97834_1 or CAQ98235_1 or CAQ98332_1 or CAQ98896_1 or CAQ99143_1 | -
Fusidic acid transport via diffusion (extracellular to periplasm) | Fusidic acid [extracellular space] <=> Fusidic acid [periplasm] | several | - | CAQ97154_1 or CAQ97640_1 or CAQ97834_1 or CAQ98235_1 or CAQ98332_1 or CAQ98896_1 or CAQ99143_1 | -
D-glucose 1-phosphate transport via diffusion | D-Glucose 1-phosphate [extracellular space] <=> D-Glucose 1-phosphate [periplasm] | several | - | CAQ97154_1 or CAQ97640_1 or CAQ97834_1 or CAQ98235_1 or CAQ98332_1 or CAQ98896_1 or CAQ99143_1 | -
Glycero-3-phosphocholine transport via diffusion (extracellular to periplasm) | Sn-Glycero-3-phosphocholine [extracellular space] <=> Sn-Glycero-3-phosphocholine [periplasm] | several | - | CAQ97154_1 or CAQ97640_1 or CAQ97834_1 or CAQ98235_1 or CAQ98332_1 or CAQ98896_1 or CAQ99143_1 | -
Glycero-3-phosphoethanolamine transport via diffusion (extracellular to periplasm) | Sn-Glycero-3-phosphoethanolamine [extracellular space] <=> Sn-Glycero-3-phosphoethanolamine [periplasm] | several | - | CAQ97154_1 or CAQ97640_1 or CAQ97834_1 or CAQ98235_1 or CAQ98332_1 or CAQ98896_1 or CAQ99143_1 | -
Glycerophoglycerol transport via diffusion (extracellular to periplasm) | Glycerophosphoglycerol [extracellular space] <=> Glycerophosphoglycerol [periplasm] | several | - | CAQ97154_1 or CAQ97640_1 or CAQ97834_1 or CAQ98235_1 or CAQ98332_1 or CAQ98896_1 or CAQ99143_1 | -
Glycero-3-phospho-1-inositol transport via diffusion (extracellular to periplasm) | Sn-Glycero-3-phospho-1-inositol [extracellular space] <=> Sn-Glycero-3-phospho-1-inositol [periplasm] | several | - | CAQ97154_1 or CAQ97640_1 or CAQ97834_1 or CAQ98235_1 or CAQ98332_1 or CAQ98896_1 or CAQ99143_1 | -
Glycerophosphserine transport via diffusion (extracellular to periplasm) | Glycerophosphoserine [extracellular space] <=> Glycerophosphoserine [periplasm] | several | - | CAQ97154_1 or CAQ97640_1 or CAQ97834_1 or CAQ98235_1 or CAQ98332_1 or CAQ98896_1 or CAQ99143_1 | -
Glucose 6-phosphate transport via diffusion (extracellular to periplasm) | D-Glucose 6-phosphate [extracellular space] <=> D-Glucose 6-phosphate [periplasm] | several | - | CAQ97154_1 or CAQ97640_1 or CAQ97834_1 or CAQ98235_1 or CAQ98332_1 or CAQ98896_1 or CAQ99143_1 | -
D-galactose 1-phosphate transport via diffusion (extracellular to periplasm) | Alpha-D-Galactose 1-phosphate [extracellular space] <=> Alpha-D-Galactose 1-phosphate [periplasm] | several | - | CAQ97154_1 or CAQ97640_1 or CAQ97834_1 or CAQ98235_1 or CAQ98332_1 or CAQ98896_1 or CAQ99143_1 | -
Beta D-galactose transport via diffusion (extracellular to periplasm) | Beta D-Galactose [extracellular space] <=> Beta D-Galactose [periplasm] | several | - | CAQ97154_1 or CAQ97640_1 or CAQ97834_1 or CAQ98235_1 or CAQ98332_1 or CAQ98896_1 or CAQ99143_1 | -
L-galactonate transport via diffusion (extracellular to periplasm) | L-Galactonate [extracellular space] <=> L-Galactonate [periplasm] | several | - | CAQ97154_1 or CAQ97640_1 or CAQ97834_1 or CAQ98235_1 or CAQ98332_1 or CAQ98896_1 or CAQ99143_1 | -
D-galactonate transport via diffusion (extracellular to periplasm) | D-Galactonate [extracellular space] <=> D-Galactonate [periplasm] | several | - | CAQ97154_1 or CAQ97640_1 or CAQ97834_1 or CAQ98235_1 or CAQ98332_1 or CAQ98896_1 or CAQ99143_1 | -
D-galactarte transport via diffusion (extracellular to periplasm) | D-Galactarate [extracellular space] <=> D-Galactarate [periplasm] | several | - | CAQ97154_1 or CAQ97640_1 or CAQ97834_1 or CAQ98235_1 or CAQ98332_1 or CAQ98896_1 or CAQ99143_1 | -
D-galactose transport via diffusion (extracellular to periplasm) | D-Galactose [extracellular space] <=> D-Galactose [periplasm] | several | - | CAQ97154_1 or CAQ97640_1 or CAQ97834_1 or CAQ98235_1 or CAQ98332_1 or CAQ98896_1 or CAQ99143_1 | -
Galactitol transport via diffusion (extracellular to periplasm) | Galactitol [extracellular space] <=> Galactitol [periplasm] | several | - | CAQ97154_1 or CAQ97640_1 or CAQ97834_1 or CAQ98235_1 or CAQ98332_1 or CAQ98896_1 or CAQ99143_1 | -
D-galacturonate transport via diffusion (extracellular to periplasm) | D-Galacturonate [extracellular space] <=> D-Galacturonate [periplasm] | several | - | CAQ97154_1 or CAQ97640_1 or CAQ97834_1 or CAQ98235_1 or CAQ98332_1 or CAQ98896_1 or CAQ99143_1 or CAQ99553_1 or CAR00514_1 | -
D-glucosamine 6-phosphate transport via diffusion (extracellular to periplasm) | D-Glucosamine 6-phosphate [extracellular space] <=> D-Glucosamine 6-phosphate [periplasm] | several | - | CAQ97154_1 or CAQ97640_1 or CAQ97834_1 or CAQ98235_1 or CAQ98332_1 or CAQ98896_1 or CAQ99143_1 | -
D-glucosamine transport via diffusion (extracellular to periplasm) | D-Glucosamine [extracellular space] <=> D-Glucosamine [periplasm] | several | - | CAQ97154_1 or CAQ97640_1 or CAQ97834_1 or CAQ98235_1 or CAQ98332_1 or CAQ98896_1 or CAQ99143_1 | -
Gamma-butyrobetaine transport via diffusion (extracellular to periplasm) | Gamma-butyrobetaine [extracellular space] <=> Gamma-butyrobetaine [periplasm] | several | - | CAQ97154_1 or CAQ97640_1 or CAQ97834_1 or CAQ98235_1 or CAQ98332_1 or CAQ98896_1 or CAQ99143_1 | -
GDP transport via diffusion (extracellular to periplasm) | GDP [extracellular space] <=> GDP [periplasm] | several | - | CAQ97154_1 or CAQ97640_1 or CAQ97834_1 or CAQ98235_1 or CAQ98332_1 or CAQ98896_1 or CAQ99143_1 | -
D-gluconate transport via diffusion (extracellular to periplasm) | D-Gluconate [extracellular space] <=> D-Gluconate [periplasm] | several | - | CAQ97154_1 or CAQ97640_1 or CAQ97834_1 or CAQ98235_1 or CAQ98332_1 or CAQ98896_1 or CAQ99143_1 | -
D-glucarate transport via diffusion (extracellular to periplasm) | D-Glucarate [extracellular space] <=> D-Glucarate [periplasm] | several | - | CAQ97154_1 or CAQ97640_1 or CAQ97834_1 or CAQ98235_1 or CAQ98332_1 or CAQ98896_1 or CAQ99143_1 | -
Glucose transport via diffusion (extracellular to periplasm) | D-Glucose [extracellular space] <=> D-Glucose [periplasm] | several | - | CAQ97154_1 or CAQ97640_1 or CAQ97834_1 or CAQ98235_1 or CAQ98332_1 or CAQ98896_1 or CAQ99143_1 or CAR01014_1 | -
D-glucuronate 1-phosphate transport via diffusion (extracellular to periplasm) | D-Glucuronate 1-phosphate [extracellular space] <=> D-Glucuronate 1-phosphate [periplasm] | several | - | CAQ97154_1 or CAQ97640_1 or CAQ97834_1 or CAQ98235_1 or CAQ98332_1 or CAQ98896_1 or CAQ99143_1 | -
D-glucuronat transport via diffusion (extracellular to periplasm) | D-Glucuronate [extracellular space] <=> D-Glucuronate [periplasm] | several | - | CAQ97154_1 or CAQ97640_1 or CAQ97834_1 or CAQ98235_1 or CAQ98332_1 or CAQ98896_1 or CAQ99143_1 or CAQ99553_1 or CAR00514_1 | -
L-glutamine transport via diffusion (extracellular to periplasm) | L-Glutamine [extracellular space] <=> L-Glutamine [periplasm] | several | - | CAQ97154_1 or CAQ97640_1 or CAQ97834_1 or CAQ98235_1 or CAQ98332_1 or CAQ98896_1 or CAQ99143_1 | -
L-glutamate transport via diffusion (extracellular to periplasm) | L-Glutamate [extracellular space] <=> L-Glutamate [periplasm] | several | - | CAQ97154_1 or CAQ97640_1 or CAQ97834_1 or CAQ98235_1 or CAQ98332_1 or CAQ98896_1 or CAQ99143_1 | -